poly(ribitol phosphate) wall teichoic acid biosynthesis II (S. aureus) in Veillonella parvula DSM 2008
Subsystem of Generated by homology with MetaCyc database (JunGeng/Microbiota-D3), a genome-scale metabolic model of Veillonella parvula DSM 2008. It holds 3 reactions and 3 genes.

reaction | equation | compartment | EC | gene rule | PMID
undecaprenyl-phosphate N-acetylglucosaminyl 1-phosphate transferase;UDP-N-acetylglucosaminemdashundecaprenyl-phosphate N-acetylglucosaminephosphotransferase | di-trans,octa-cis-undecaprenyl phosphate + UDP-N-acetyl-alpha-D-glucosamine -> N-acetyl-alpha-D-glucosaminyldiphospho-ditrans,octacis-undecaprenol + UMP | system | 2.7.8.33 | CKV63_RS07960 [WP_012864792.1] | -
N-acetylglucosaminyldiphosphoundecaprenol N-acetyl-beta-D-mannosaminyltransferase;UDP-N-acetylmannosamine transferase | N-acetyl-alpha-D-glucosaminyldiphospho-ditrans,octacis-undecaprenol + UDP-N-acetyl-alpha-D-mannosamine -> ManNAc-GlcNAc-PP-undecaprenol + H+ + UDP | system | 2.4.1.187 | CKV63_RS05365 [WP_012864466.1] | -
UDP-N-acetylglucosamine 2-epimerase;UDP-N-acetyl glucosamine 2-epimerase | UDP-N-acetyl-alpha-D-glucosamine <-> UDP-N-acetyl-alpha-D-mannosamine | system | 5.1.3.14 | wecB [WP_012864791.1] | -

Genes: CKV63_RS07960, wecB, CKV63_RS05365